One subsystem of C_comes_ATCC27758 (cumbof/muODE), a genome-scale metabolic model of an organism or community that the file does not name: 6 reactions and 3 genes.

- H2O + Dodecanoyl-ACP → H+ + ACP + ddca in the cytosol. Dodecanoyl-[acyl-carrier-protein] hydrolase (EC 3.1.2.21), encoded by NZ_DS499510_1_99 or NZ_DS499516_1_18 or NZ_DS499543_1_55.
- H2O + Decanoyl-ACP → H+ + ACP + Decanoate in the cytosol. fatty-acyl-ACP hydrolase (EC 3.1.2.14), no gene assigned.
- H2O + Myristoyl-ACP → H+ + ACP + Myristic acid in the cytosol. fatty-acyl-ACP hydrolase (EC 3.1.2.14), no gene assigned.
- H2O + Octanoyl-ACP → H+ + ACP + octanoate in the cytosol. fatty-acyl-ACP hydrolase (EC 3.1.2.14), no gene assigned.
- H2O + Octadecanoyl-ACP → H+ + ACP + ocdca in the cytosol. fatty-acyl-ACP hydrolase (EC 3.1.2.14), no gene assigned.
- H2O + Stearoyl-[acyl-carrier protein] → H+ + ACP + ocdca in the cytosol. RXN-9548 (EC 3.1.2.14), no gene assigned.

Genes: NZ_DS499510_1_99, NZ_DS499516_1_18, NZ_DS499543_1_55

Subsystem: acyl-[acyl-carrier protein] thioesterase pathway